Metabolic pathways - Altererythrobacter sp. BO-6 (part 1 of 7)
KEGG pathway alh01100
Organism: Altererythrobacter sp. BO-6 (Prokaryotes > Bacteria > Alphaproteobacteria > Altererythrobacter)
Derived from the reference map by orthology, which does not show that the pathway is active here.
Class: Pathway map

Fatty acid biosynthesis, elongation (module M00083, complete in this genome)
Step 1: Acetyl-[acyl-carrier protein] + Malonyl-[acyl-carrier protein] <=> Acetoacetyl-[acp]. Acetyl-[acyl-carrier protein] + Malonyl-[acyl-carrier protein] <=> Acetoacetyl-[acp] + CO2 + Acyl-carrier protein (R04355, EC 2.3.1.179, 2.3.1.41). Catalysed by 3-oxoacyl-[acyl-carrier-protein] synthase I: G6N82_00515; 3-oxoacyl-[acyl-carrier-protein] synthase II: fabF (G6N82_02735).
Step 2: Acetoacetyl-[acp] <=> (3R)-3-Hydroxybutanoyl-[acyl-carrier protein]. (3R)-3-Hydroxybutanoyl-[acyl-carrier protein] + NADP+ <=> Acetoacetyl-[acp] + NADPH + H+ (R04533, EC 1.1.1.100). Catalysed by 3-oxoacyl-[acyl-carrier protein] reductase: fabG (G6N82_00025), G6N82_00165, G6N82_04450, G6N82_13740.
Step 3: (3R)-3-Hydroxybutanoyl-[acyl-carrier protein] <=> But-2-enoyl-[acyl-carrier protein]. (3R)-3-Hydroxybutanoyl-[acyl-carrier protein] <=> But-2-enoyl-[acyl-carrier protein] + H2O (R04428, EC 4.2.1.59). Catalysed by 3-hydroxyacyl-[acyl-carrier protein] dehydratase / trans-2-decenoyl-[acyl-carrier protein] isomerase: fabA (G6N82_00510); 3-hydroxyacyl-[acyl-carrier-protein] dehydratase: fabZ (G6N82_02900).
Step 4: But-2-enoyl-[acyl-carrier protein] <=> Butyryl-[acp]. Butyryl-[acp] + NAD+ <=> But-2-enoyl-[acyl-carrier protein] + NADH + H+ (R04429, EC 1.3.1.9). Catalysed by enoyl-[acyl-carrier protein] reductase I: G6N82_00520, fabI (G6N82_09105); enoyl-[acyl-carrier protein] reductase II: G6N82_10250. Alternatively: Butyryl-[acp] + NADP+ <=> But-2-enoyl-[acyl-carrier protein] + NADPH + H+ (R04430, EC 1.3.1.10). Catalysed by enoyl-[acyl-carrier protein] reductase I: G6N82_00520, fabI.
Step 5: Butyryl-[acp] + Malonyl-[acyl-carrier protein] <=> 3-Oxohexanoyl-[acp]. Butyryl-[acp] + Malonyl-[acyl-carrier protein] <=> 3-Oxohexanoyl-[acp] + CO2 + Acyl-carrier protein (R04952, EC 2.3.1.179, 2.3.1.41). Catalysed by 3-oxoacyl-[acyl-carrier-protein] synthase I: G6N82_00515; 3-oxoacyl-[acyl-carrier-protein] synthase II: fabF.
Step 6: 3-Oxohexanoyl-[acp] <=> (3R)-3-Hydroxyhexanoyl-[acyl-carrier protein]. (3R)-3-Hydroxyhexanoyl-[acyl-carrier protein] + NADP+ <=> 3-Oxohexanoyl-[acp] + NADPH + H+ (R04953, EC 1.1.1.100). Catalysed by 3-oxoacyl-[acyl-carrier protein] reductase: fabG, G6N82_00165, G6N82_04450, G6N82_13740.
Step 7: (3R)-3-Hydroxyhexanoyl-[acyl-carrier protein] <=> trans-Hex-2-enoyl-[acp]. (3R)-3-Hydroxyhexanoyl-[acyl-carrier protein] <=> trans-Hex-2-enoyl-[acp] + H2O (R04954, EC 4.2.1.59). Catalysed by 3-hydroxyacyl-[acyl-carrier protein] dehydratase / trans-2-decenoyl-[acyl-carrier protein] isomerase: fabA; 3-hydroxyacyl-[acyl-carrier-protein] dehydratase: fabZ.
Step 8: trans-Hex-2-enoyl-[acp] <=> Hexanoyl-[acp]. Hexanoyl-[acp] + NAD+ <=> trans-Hex-2-enoyl-[acp] + NADH + H+ (R04955, EC 1.3.1.9). Catalysed by enoyl-[acyl-carrier protein] reductase I: G6N82_00520, fabI; enoyl-[acyl-carrier protein] reductase II: G6N82_10250. Alternatively: Hexanoyl-[acp] + NADP+ <=> trans-Hex-2-enoyl-[acp] + NADPH + H+ (R04956, EC 1.3.1.10). Catalysed by enoyl-[acyl-carrier protein] reductase I: G6N82_00520, fabI.
Step 9: Hexanoyl-[acp] + Malonyl-[acyl-carrier protein] <=> 3-Oxooctanoyl-[acp]. Hexanoyl-[acp] + Malonyl-[acyl-carrier protein] <=> 3-Oxooctanoyl-[acp] + CO2 + Acyl-carrier protein (R04957, EC 2.3.1.179, 2.3.1.41). Catalysed by 3-oxoacyl-[acyl-carrier-protein] synthase I: G6N82_00515; 3-oxoacyl-[acyl-carrier-protein] synthase II: fabF.
Step 10: 3-Oxooctanoyl-[acp] <=> (3R)-3-Hydroxyoctanoyl-[acyl-carrier protein]. (3R)-3-Hydroxyoctanoyl-[acyl-carrier protein] + NADP+ <=> 3-Oxooctanoyl-[acp] + NADPH + H+ (R04536, EC 1.1.1.100). Catalysed by 3-oxoacyl-[acyl-carrier protein] reductase: fabG, G6N82_00165, G6N82_04450, G6N82_13740.
Step 11: (3R)-3-Hydroxyoctanoyl-[acyl-carrier protein] <=> trans-Oct-2-enoyl-[acp]. (3R)-3-Hydroxyoctanoyl-[acyl-carrier protein] <=> trans-Oct-2-enoyl-[acp] + H2O (R04537, EC 4.2.1.59). Catalysed by 3-hydroxyacyl-[acyl-carrier protein] dehydratase / trans-2-decenoyl-[acyl-carrier protein] isomerase: fabA; 3-hydroxyacyl-[acyl-carrier-protein] dehydratase: fabZ.
Step 12: trans-Oct-2-enoyl-[acp] <=> Octanoyl-[acp]. Octanoyl-[acp] + NAD+ <=> trans-Oct-2-enoyl-[acp] + NADH + H+ (R04958, EC 1.3.1.9). Catalysed by enoyl-[acyl-carrier protein] reductase I: G6N82_00520, fabI; enoyl-[acyl-carrier protein] reductase II: G6N82_10250. Alternatively: Octanoyl-[acp] + NADP+ <=> trans-Oct-2-enoyl-[acp] + NADPH + H+ (R04959, EC 1.3.1.10). Catalysed by enoyl-[acyl-carrier protein] reductase I: G6N82_00520, fabI.
Step 13: Octanoyl-[acp] + Malonyl-[acyl-carrier protein] <=> 3-Oxodecanoyl-[acp]. Octanoyl-[acp] + Malonyl-[acyl-carrier protein] <=> 3-Oxodecanoyl-[acp] + CO2 + Acyl-carrier protein (R04960, EC 2.3.1.179, 2.3.1.41). Catalysed by 3-oxoacyl-[acyl-carrier-protein] synthase I: G6N82_00515; 3-oxoacyl-[acyl-carrier-protein] synthase II: fabF.
Step 14: 3-Oxodecanoyl-[acp] <=> (3R)-3-Hydroxydecanoyl-[acyl-carrier protein]. (3R)-3-Hydroxydecanoyl-[acyl-carrier protein] + NADP+ <=> 3-Oxodecanoyl-[acp] + NADPH (R04534, EC 1.1.1.100). Catalysed by 3-oxoacyl-[acyl-carrier protein] reductase: fabG, G6N82_00165, G6N82_04450, G6N82_13740.
Step 15: (3R)-3-Hydroxydecanoyl-[acyl-carrier protein] <=> trans-Dec-2-enoyl-[acp]. (3R)-3-Hydroxydecanoyl-[acyl-carrier protein] <=> trans-Dec-2-enoyl-[acp] + H2O (R04535, EC 4.2.1.59). Catalysed by 3-hydroxyacyl-[acyl-carrier protein] dehydratase / trans-2-decenoyl-[acyl-carrier protein] isomerase: fabA; 3-hydroxyacyl-[acyl-carrier-protein] dehydratase: fabZ.
Step 16: trans-Dec-2-enoyl-[acp] <=> Decanoyl-[acp]. Decanoyl-[acp] + NAD+ <=> trans-Dec-2-enoyl-[acp] + NADH + H+ (R04961, EC 1.3.1.9). Catalysed by enoyl-[acyl-carrier protein] reductase I: G6N82_00520, fabI; enoyl-[acyl-carrier protein] reductase II: G6N82_10250. Alternatively: Decanoyl-[acp] + NADP+ <=> trans-Dec-2-enoyl-[acp] + NADPH + H+ (R04962, EC 1.3.1.10). Catalysed by enoyl-[acyl-carrier protein] reductase I: G6N82_00520, fabI.
Step 17: Decanoyl-[acp] + Malonyl-[acyl-carrier protein] <=> 3-Oxododecanoyl-[acp]. Decanoyl-[acp] + Malonyl-[acyl-carrier protein] <=> 3-Oxododecanoyl-[acp] + CO2 + Acyl-carrier protein (R04963, EC 2.3.1.179, 2.3.1.41). Catalysed by 3-oxoacyl-[acyl-carrier-protein] synthase I: G6N82_00515; 3-oxoacyl-[acyl-carrier-protein] synthase II: fabF.
Step 18: 3-Oxododecanoyl-[acp] <=> (3R)-3-Hydroxydodecanoyl-[acyl-carrier protein]. (3R)-3-Hydroxydodecanoyl-[acyl-carrier protein] + NADP+ <=> 3-Oxododecanoyl-[acp] + NADPH + H+ (R04964, EC 1.1.1.100). Catalysed by 3-oxoacyl-[acyl-carrier protein] reductase: fabG, G6N82_00165, G6N82_04450, G6N82_13740.
Step 19: (3R)-3-Hydroxydodecanoyl-[acyl-carrier protein] <=> trans-Dodec-2-enoyl-[acp]. (3R)-3-Hydroxydodecanoyl-[acyl-carrier protein] <=> trans-Dodec-2-enoyl-[acp] + H2O (R04965, EC 4.2.1.59). Catalysed by 3-hydroxyacyl-[acyl-carrier protein] dehydratase / trans-2-decenoyl-[acyl-carrier protein] isomerase: fabA; 3-hydroxyacyl-[acyl-carrier-protein] dehydratase: fabZ.
Step 20: trans-Dodec-2-enoyl-[acp] <=> Dodecanoyl-[acyl-carrier protein]. Dodecanoyl-[acyl-carrier protein] + NAD+ <=> trans-Dodec-2-enoyl-[acp] + NADH + H+ (R04724, EC 1.3.1.9). Catalysed by enoyl-[acyl-carrier protein] reductase I: G6N82_00520, fabI; enoyl-[acyl-carrier protein] reductase II: G6N82_10250. Alternatively: Dodecanoyl-[acyl-carrier protein] + NADP+ <=> trans-Dodec-2-enoyl-[acp] + NADPH + H+ (R04725, EC 1.3.1.10). Catalysed by enoyl-[acyl-carrier protein] reductase I: G6N82_00520, fabI.
Step 21: Dodecanoyl-[acyl-carrier protein] + Malonyl-[acyl-carrier protein] <=> 3-Oxotetradecanoyl-[acp]. Dodecanoyl-[acyl-carrier protein] + Malonyl-[acyl-carrier protein] <=> 3-Oxotetradecanoyl-[acp] + CO2 + Acyl-carrier protein (R04726, EC 2.3.1.179, 2.3.1.41). Catalysed by 3-oxoacyl-[acyl-carrier-protein] synthase I: G6N82_00515; 3-oxoacyl-[acyl-carrier-protein] synthase II: fabF.
Step 22: 3-Oxotetradecanoyl-[acp] <=> (3R)-3-Hydroxytetradecanoyl-[acyl-carrier protein]. (3R)-3-Hydroxytetradecanoyl-[acyl-carrier protein] + NADP+ <=> 3-Oxotetradecanoyl-[acp] + NADPH + H+ (R04566, EC 1.1.1.100). Catalysed by 3-oxoacyl-[acyl-carrier protein] reductase: fabG, G6N82_00165, G6N82_04450, G6N82_13740.
Step 23: (3R)-3-Hydroxytetradecanoyl-[acyl-carrier protein] <=> trans-Tetradec-2-enoyl-[acp]. (3R)-3-Hydroxytetradecanoyl-[acyl-carrier protein] <=> trans-Tetradec-2-enoyl-[acp] + H2O (R04568, EC 4.2.1.59). Catalysed by 3-hydroxyacyl-[acyl-carrier protein] dehydratase / trans-2-decenoyl-[acyl-carrier protein] isomerase: fabA; 3-hydroxyacyl-[acyl-carrier-protein] dehydratase: fabZ.
Step 24: trans-Tetradec-2-enoyl-[acp] <=> Tetradecanoyl-[acp]. Tetradecanoyl-[acp] + NAD+ <=> trans-Tetradec-2-enoyl-[acp] + NADH + H+ (R04966, EC 1.3.1.9). Catalysed by enoyl-[acyl-carrier protein] reductase I: G6N82_00520, fabI; enoyl-[acyl-carrier protein] reductase II: G6N82_10250. Alternatively: Tetradecanoyl-[acp] + NADP+ <=> trans-Tetradec-2-enoyl-[acp] + NADPH + H+ (R04967, EC 1.3.1.10). Catalysed by enoyl-[acyl-carrier protein] reductase I: G6N82_00520, fabI.
Step 25: Tetradecanoyl-[acp] + Malonyl-[acyl-carrier protein] <=> 3-Oxohexadecanoyl-[acp]. Tetradecanoyl-[acp] + Malonyl-[acyl-carrier protein] <=> 3-Oxohexadecanoyl-[acp] + CO2 + Acyl-carrier protein (R04968, EC 2.3.1.179, 2.3.1.41). Catalysed by 3-oxoacyl-[acyl-carrier-protein] synthase I: G6N82_00515; 3-oxoacyl-[acyl-carrier-protein] synthase II: fabF.
Step 26: 3-Oxohexadecanoyl-[acp] <=> (3R)-3-Hydroxypalmitoyl-[acyl-carrier protein]. (3R)-3-Hydroxypalmitoyl-[acyl-carrier protein] + NADP+ <=> 3-Oxohexadecanoyl-[acp] + NADPH + H+ (R04543, EC 1.1.1.100). Catalysed by 3-oxoacyl-[acyl-carrier protein] reductase: fabG, G6N82_00165, G6N82_04450, G6N82_13740.
Step 27: (3R)-3-Hydroxypalmitoyl-[acyl-carrier protein] <=> trans-Hexadec-2-enoyl-[acp]. (3R)-3-Hydroxypalmitoyl-[acyl-carrier protein] <=> trans-Hexadec-2-enoyl-[acp] + H2O (R04544, EC 4.2.1.59). Catalysed by 3-hydroxyacyl-[acyl-carrier protein] dehydratase / trans-2-decenoyl-[acyl-carrier protein] isomerase: fabA; 3-hydroxyacyl-[acyl-carrier-protein] dehydratase: fabZ.
Step 28: trans-Hexadec-2-enoyl-[acp] <=> Hexadecanoyl-[acp]. Hexadecanoyl-[acp] + NAD+ <=> trans-Hexadec-2-enoyl-[acp] + NADH + H+ (R04969, EC 1.3.1.9). Catalysed by enoyl-[acyl-carrier protein] reductase I: G6N82_00520, fabI; enoyl-[acyl-carrier protein] reductase II: G6N82_10250. Alternatively: Hexadecanoyl-[acp] + NADP+ <=> trans-Hexadec-2-enoyl-[acp] + NADPH + H+ (R04970, EC 1.3.1.10). Catalysed by enoyl-[acyl-carrier protein] reductase I: G6N82_00520, fabI.

beta-Oxidation (module M00087, complete in this genome)
Step 1: Palmitoyl-CoA <=> trans-Hexadec-2-enoyl-CoA. Palmitoyl-CoA + FAD <=> trans-Hexadec-2-enoyl-CoA + FADH2 (R01279, EC 1.3.8.7, 1.3.8.8). Catalysed by acyl-CoA dehydrogenase: G6N82_00805, G6N82_04460, G6N82_05530, G6N82_07290, G6N82_10495, G6N82_10905, G6N82_11155, G6N82_11745; long-chain-acyl-CoA dehydrogenase: G6N82_11775.
Step 2: trans-Hexadec-2-enoyl-CoA <=> (S)-3-Hydroxyhexadecanoyl-CoA. (S)-3-Hydroxyhexadecanoyl-CoA <=> trans-Hexadec-2-enoyl-CoA + H2O (R04738, EC 4.2.1.17). Catalysed by enoyl-CoA hydratase: G6N82_05830; 3-hydroxyacyl-CoA dehydrogenase / enoyl-CoA hydratase / 3-hydroxybutyryl-CoA epimerase: G6N82_11805.
Step 3: (S)-3-Hydroxyhexadecanoyl-CoA <=> 3-Oxopalmitoyl-CoA. (S)-3-Hydroxyhexadecanoyl-CoA + NAD+ <=> 3-Oxopalmitoyl-CoA + NADH + H+ (R04737, EC 1.1.1.35). Catalysed by 3-hydroxyacyl-CoA dehydrogenase / enoyl-CoA hydratase / 3-hydroxybutyryl-CoA epimerase: G6N82_11805.
Step 4: 3-Oxopalmitoyl-CoA <=> Tetradecanoyl-CoA + Acetyl-CoA. Reaction R03991. No gene is listed for this step.
Step 5: Tetradecanoyl-CoA <=> trans-Tetradec-2-enoyl-CoA. Tetradecanoyl-CoA + FAD <=> trans-Tetradec-2-enoyl-CoA + FADH2 (R03990, EC 1.3.8.7, 1.3.8.8). Catalysed by acyl-CoA dehydrogenase: G6N82_00805, G6N82_04460, G6N82_05530, G6N82_07290, G6N82_10495, G6N82_10905, G6N82_11155, G6N82_11745; long-chain-acyl-CoA dehydrogenase: G6N82_11775.
Step 6: trans-Tetradec-2-enoyl-CoA <=> (S)-3-Hydroxytetradecanoyl-CoA. (S)-3-Hydroxytetradecanoyl-CoA <=> trans-Tetradec-2-enoyl-CoA + H2O (R04740, EC 4.2.1.17). Catalysed by enoyl-CoA hydratase: G6N82_05830; 3-hydroxyacyl-CoA dehydrogenase / enoyl-CoA hydratase / 3-hydroxybutyryl-CoA epimerase: G6N82_11805.
Step 7: (S)-3-Hydroxytetradecanoyl-CoA <=> 3-Oxotetradecanoyl-CoA. (S)-3-Hydroxytetradecanoyl-CoA + NAD+ <=> 3-Oxotetradecanoyl-CoA + NADH (R04739, EC 1.1.1.35). Catalysed by 3-hydroxyacyl-CoA dehydrogenase / enoyl-CoA hydratase / 3-hydroxybutyryl-CoA epimerase: G6N82_11805.
Step 8: 3-Oxotetradecanoyl-CoA <=> Lauroyl-CoA + Acetyl-CoA. Reaction R03858. No gene is listed for this step.
Step 9: Lauroyl-CoA <=> 2-trans-Dodecenoyl-CoA. Lauroyl-CoA + FAD <=> 2-trans-Dodecenoyl-CoA + FADH2 (R03857, EC 1.3.8.7, 1.3.8.8). Catalysed by acyl-CoA dehydrogenase: G6N82_00805, G6N82_04460, G6N82_05530, G6N82_07290, G6N82_10495, G6N82_10905, G6N82_11155, G6N82_11745; long-chain-acyl-CoA dehydrogenase: G6N82_11775.
Step 10: 2-trans-Dodecenoyl-CoA <=> (S)-3-Hydroxydodecanoyl-CoA. (S)-3-Hydroxydodecanoyl-CoA <=> 2-trans-Dodecenoyl-CoA + H2O (R04170, EC 4.2.1.17). Catalysed by enoyl-CoA hydratase: G6N82_05830; 3-hydroxyacyl-CoA dehydrogenase / enoyl-CoA hydratase / 3-hydroxybutyryl-CoA epimerase: G6N82_11805.
Step 11: (S)-3-Hydroxydodecanoyl-CoA <=> 3-Oxododecanoyl-CoA. (S)-3-Hydroxydodecanoyl-CoA + NAD+ <=> 3-Oxododecanoyl-CoA + NADH + H+ (R04741, EC 1.1.1.35). Catalysed by 3-hydroxyacyl-CoA dehydrogenase / enoyl-CoA hydratase / 3-hydroxybutyryl-CoA epimerase: G6N82_11805.
Step 12: 3-Oxododecanoyl-CoA <=> Decanoyl-CoA + Acetyl-CoA. Reaction R04742. No gene is listed for this step.
Step 13: Decanoyl-CoA <=> trans-Dec-2-enoyl-CoA. Decanoyl-CoA + FAD <=> trans-Dec-2-enoyl-CoA + FADH2 (R04754, EC 1.3.8.7, 1.3.8.8). Catalysed by acyl-CoA dehydrogenase: G6N82_00805, G6N82_04460, G6N82_05530, G6N82_07290, G6N82_10495, G6N82_10905, G6N82_11155, G6N82_11745; long-chain-acyl-CoA dehydrogenase: G6N82_11775.
Step 14: trans-Dec-2-enoyl-CoA <=> (S)-Hydroxydecanoyl-CoA. (S)-Hydroxydecanoyl-CoA <=> trans-Dec-2-enoyl-CoA + H2O (R04744, EC 4.2.1.17). Catalysed by enoyl-CoA hydratase: G6N82_05830; 3-hydroxyacyl-CoA dehydrogenase / enoyl-CoA hydratase / 3-hydroxybutyryl-CoA epimerase: G6N82_11805.
Step 15: (S)-Hydroxydecanoyl-CoA <=> 3-Oxodecanoyl-CoA. Reaction R04743. No gene is listed for this step.
Step 16: 3-Oxodecanoyl-CoA <=> Octanoyl-CoA + Acetyl-CoA. Reaction R03778. No gene is listed for this step.
Step 17: Octanoyl-CoA <=> trans-Oct-2-enoyl-CoA. Octanoyl-CoA + FAD <=> trans-Oct-2-enoyl-CoA + FADH2 (R03777, EC 1.3.8.7, 1.3.8.8). Catalysed by acyl-CoA dehydrogenase: G6N82_00805, G6N82_04460, G6N82_05530, G6N82_07290, G6N82_10495, G6N82_10905, G6N82_11155, G6N82_11745; long-chain-acyl-CoA dehydrogenase: G6N82_11775.
Step 18: trans-Oct-2-enoyl-CoA <=> (S)-3-Hydroxyoctanoyl-CoA. (S)-3-Hydroxyoctanoyl-CoA <=> trans-Oct-2-enoyl-CoA + H2O (R04746, EC 4.2.1.17). Catalysed by enoyl-CoA hydratase: G6N82_05830; 3-hydroxyacyl-CoA dehydrogenase / enoyl-CoA hydratase / 3-hydroxybutyryl-CoA epimerase: G6N82_11805.
Step 19: (S)-3-Hydroxyoctanoyl-CoA <=> 3-Oxooctanoyl-CoA. (S)-3-Hydroxyoctanoyl-CoA + NAD+ <=> 3-Oxooctanoyl-CoA + NADH + H+ (R04745, EC 1.1.1.35). Catalysed by 3-hydroxyacyl-CoA dehydrogenase / enoyl-CoA hydratase / 3-hydroxybutyryl-CoA epimerase: G6N82_11805.
Step 20: 3-Oxooctanoyl-CoA <=> Hexanoyl-CoA + Acetyl-CoA. Reaction R04747. No gene is listed for this step.
Step 21: Hexanoyl-CoA <=> trans-Hex-2-enoyl-CoA. Hexanoyl-CoA + FAD <=> trans-Hex-2-enoyl-CoA + FADH2 (R04751, EC 1.3.8.7, 1.3.8.8). Catalysed by acyl-CoA dehydrogenase: G6N82_00805, G6N82_04460, G6N82_05530, G6N82_07290, G6N82_10495, G6N82_10905, G6N82_11155, G6N82_11745; long-chain-acyl-CoA dehydrogenase: G6N82_11775.
Step 22: trans-Hex-2-enoyl-CoA <=> (S)-Hydroxyhexanoyl-CoA. (S)-Hydroxyhexanoyl-CoA <=> trans-Hex-2-enoyl-CoA + H2O (R04749, EC 4.2.1.17). Catalysed by enoyl-CoA hydratase: G6N82_05830; 3-hydroxyacyl-CoA dehydrogenase / enoyl-CoA hydratase / 3-hydroxybutyryl-CoA epimerase: G6N82_11805.
Step 23: (S)-Hydroxyhexanoyl-CoA <=> 3-Oxohexanoyl-CoA. (S)-Hydroxyhexanoyl-CoA + NAD+ <=> 3-Oxohexanoyl-CoA + NADH + H+ (R04748, EC 1.1.1.35). Catalysed by 3-hydroxyacyl-CoA dehydrogenase / enoyl-CoA hydratase / 3-hydroxybutyryl-CoA epimerase: G6N82_11805.
Step 24: 3-Oxohexanoyl-CoA <=> Butanoyl-CoA + Acetyl-CoA. Acetyl-CoA + Butanoyl-CoA <=> CoA + 3-Oxohexanoyl-CoA (R01177, EC 2.3.1.9). Catalysed by acetyl-CoA C-acetyltransferase: G6N82_00555, G6N82_07870, G6N82_07915, G6N82_10505, G6N82_10510, G6N82_10890, G6N82_11760, G6N82_12345.
Step 25: Butanoyl-CoA <=> Crotonoyl-CoA. Butanoyl-CoA + FAD <=> FADH2 + Crotonoyl-CoA (R01175, EC 1.3.8.7). Catalysed by acyl-CoA dehydrogenase: G6N82_00805, G6N82_04460, G6N82_05530, G6N82_07290, G6N82_10495, G6N82_10905, G6N82_11155, G6N82_11745.
Step 26: Crotonoyl-CoA <=> (S)-3-Hydroxybutanoyl-CoA. (S)-3-Hydroxybutanoyl-CoA <=> Crotonoyl-CoA + H2O (R03026, EC 4.2.1.17). Catalysed by enoyl-CoA hydratase: G6N82_05830; 3-hydroxyacyl-CoA dehydrogenase / enoyl-CoA hydratase / 3-hydroxybutyryl-CoA epimerase: G6N82_11805.
Step 27: (S)-3-Hydroxybutanoyl-CoA <=> Acetoacetyl-CoA. (S)-3-Hydroxybutanoyl-CoA + NAD+ <=> Acetoacetyl-CoA + NADH + H+ (R01975, EC 1.1.1.35). Catalysed by 3-hydroxyacyl-CoA dehydrogenase / enoyl-CoA hydratase / 3-hydroxybutyryl-CoA epimerase: G6N82_11805.
Step 28: Acetoacetyl-CoA <=> Acetyl-CoA. 2 Acetyl-CoA <=> CoA + Acetoacetyl-CoA (R00238, EC 2.3.1.9). Catalysed by acetyl-CoA C-acetyltransferase: G6N82_00555, G6N82_07870, G6N82_07915, G6N82_10505, G6N82_10510, G6N82_10890, G6N82_11760, G6N82_12345.

Citrate cycle (TCA cycle, Krebs cycle) (module M00009, complete in this genome)
Step 1: Acetyl-CoA + Oxaloacetate <=> Citrate. Citrate + CoA <=> Acetyl-CoA + H2O + Oxaloacetate (R00351, EC 2.3.3.1). Catalysed by citrate synthase: G6N82_00690, G6N82_06720.
Step 2: Citrate <=> Isocitrate. Citrate <=> cis-Aconitate + H2O (R01325, EC 4.2.1.3). Catalysed by aconitate hydratase A / 2-methylisocitrate dehydratase: acnA (G6N82_06505). Then: Isocitrate <=> cis-Aconitate + H2O (R01900, EC 4.2.1.3). Catalysed by aconitate hydratase A / 2-methylisocitrate dehydratase: acnA. Alternatively: Citrate <=> Isocitrate (R01324, EC 4.2.1.3). Catalysed by aconitate hydratase A / 2-methylisocitrate dehydratase: acnA.
Step 3: Isocitrate <=> 2-Oxoglutarate. Isocitrate + NADP+ <=> Oxalosuccinate + NADPH + H+ (R01899, EC 1.1.1.42). Catalysed by isocitrate dehydrogenase: G6N82_14460. Then: Oxalosuccinate <=> 2-Oxoglutarate + CO2 (R00268, EC 1.1.1.42). Catalysed by isocitrate dehydrogenase: G6N82_14460. Alternatively: Isocitrate + NADP+ <=> 2-Oxoglutarate + CO2 + NADPH + H+ (R00267, EC 1.1.1.42). Catalysed by isocitrate dehydrogenase: G6N82_14460.
Step 4: 2-Oxoglutarate + Enzyme N6-(lipoyl)lysine => [Dihydrolipoyllysine-residue succinyltransferase] S-succinyldihydrolipoyllysine. 2-Oxoglutarate + Thiamin diphosphate <=> 3-Carboxy-1-hydroxypropyl-ThPP + CO2 (R00621, EC 1.2.4.2). Catalysed by 2-oxoglutarate dehydrogenase E1 component: G6N82_14240. Then: 3-Carboxy-1-hydroxypropyl-ThPP + Enzyme N6-(lipoyl)lysine <=> [Dihydrolipoyllysine-residue succinyltransferase] S-succinyldihydrolipoyllysine + Thiamin diphosphate (R03316, EC 1.2.4.2). Catalysed by 2-oxoglutarate dehydrogenase E1 component: G6N82_14240. Alternatively: 2-Oxoglutarate + Enzyme N6-(lipoyl)lysine <=> [Dihydrolipoyllysine-residue succinyltransferase] S-succinyldihydrolipoyllysine + CO2 (R01700, EC 1.2.4.2). Catalysed by 2-oxoglutarate dehydrogenase E1 component: G6N82_14240.
Step 5: [Dihydrolipoyllysine-residue succinyltransferase] S-succinyldihydrolipoyllysine => Succinyl-CoA + Enzyme N6-(dihydrolipoyl)lysine. Succinyl-CoA + Enzyme N6-(dihydrolipoyl)lysine <=> CoA + [Dihydrolipoyllysine-residue succinyltransferase] S-succinyldihydrolipoyllysine (R02570, EC 2.3.1.61). Catalysed by 2-oxoglutarate dehydrogenase E2 component (dihydrolipoamide succinyltransferase): odhB (G6N82_14235).
Step 6: Enzyme N6-(dihydrolipoyl)lysine <=> Enzyme N6-(lipoyl)lysine. Enzyme N6-(dihydrolipoyl)lysine + NAD+ <=> Enzyme N6-(lipoyl)lysine + NADH + H+ (R07618, EC 1.8.1.4). Catalysed by dihydrolipoyl dehydrogenase: lpdA (G6N82_01015), lpdA (G6N82_14230).
- Alternative to steps 4-5: 2-Oxoglutarate <=> Succinyl-CoA. 2 Reduced ferredoxin + Succinyl-CoA + CO2 + 2 H+ <=> 2 Oxidized ferredoxin + 2-Oxoglutarate + CoA (R01197, EC 1.2.7.11, 1.2.7.3). Catalysed by 2-oxoglutarate/2-oxoacid ferredoxin oxidoreductase subunit alpha: G6N82_00275.
Step 7: Succinyl-CoA <=> Succinate. ATP + Succinate + CoA <=> ADP + Orthophosphate + Succinyl-CoA (R00405, EC 6.2.1.5). Catalysed by succinyl-CoA synthetase alpha subunit: sucD (G6N82_14245); succinyl-CoA synthetase beta subunit: sucC (G6N82_09195).
Step 8: Succinate <=> Fumarate. Quinone + Succinate <=> Hydroquinone + Fumarate (R02164, EC 1.3.5.1). Catalysed by succinate dehydrogenase flavoprotein subunit: G6N82_00190; succinate dehydrogenase iron-sulfur subunit: G6N82_00450; succinate dehydrogenase cytochrome b subunit: sdhC (G6N82_00180); succinate dehydrogenase membrane anchor subunit: sdhD (G6N82_00185).
Step 9: Fumarate <=> (S)-Malate. (S)-Malate <=> Fumarate + H2O (R01082, EC 4.2.1.2). Catalysed by fumarate hydratase, class I: G6N82_08560.
Step 10: (S)-Malate <=> Oxaloacetate. (S)-Malate + NAD+ <=> Oxaloacetate + NADH + H+ (R00342, EC 1.1.1.37). Catalysed by malate dehydrogenase: mdh (G6N82_14250).

Tetrahydrofolate biosynthesis, GTP => THF (module M00126, complete in this genome)
Step 1: GTP <=> Formamidopyrimidine nucleoside triphosphate. GTP + H2O <=> Formamidopyrimidine nucleoside triphosphate (R00428, EC 3.5.4.16). Catalysed by GTP cyclohydrolase IA: folE (G6N82_02225).
Step 2: Formamidopyrimidine nucleoside triphosphate <=> 2,5-Diaminopyrimidine nucleoside triphosphate. Formamidopyrimidine nucleoside triphosphate + H2O <=> 2,5-Diaminopyrimidine nucleoside triphosphate + Formate (R05046, EC 3.5.4.16). Catalysed by GTP cyclohydrolase IA: folE.
Step 3: 2,5-Diaminopyrimidine nucleoside triphosphate <=> 2,5-Diamino-6-(5'-triphosphoryl-3',4'-trihydroxy-2'-oxopentyl)-amino-4-oxopyrimidine (R05048, EC 3.5.4.16). Catalysed by GTP cyclohydrolase IA: folE.
Step 4: 2,5-Diamino-6-(5'-triphosphoryl-3',4'-trihydroxy-2'-oxopentyl)-amino-4-oxopyrimidine <=> 7,8-Dihydroneopterin 3'-triphosphate. 7,8-Dihydroneopterin 3'-triphosphate + H2O <=> 2,5-Diamino-6-(5'-triphosphoryl-3',4'-trihydroxy-2'-oxopentyl)-amino-4-oxopyrimidine (R04639, EC 3.5.4.16). Catalysed by GTP cyclohydrolase IA: folE.
Step 5: 7,8-Dihydroneopterin 3'-triphosphate <=> Dihydroneopterin phosphate. Reaction R04638. No gene is listed for this step.
Step 6: Dihydroneopterin phosphate <=> 7,8-Dihydroneopterin. Reaction R04621. No gene is listed for this step.
- Alternative to steps 5-6: 7,8-Dihydroneopterin 3'-triphosphate <=> 7,8-Dihydroneopterin. 7,8-Dihydroneopterin 3'-triphosphate + 3 H2O <=> 7,8-Dihydroneopterin + 3 Orthophosphate (R04620, EC 3.1.3.1). Catalysed by alkaline phosphatase: G6N82_07825.
Step 7: 7,8-Dihydroneopterin <=> 6-(Hydroxymethyl)-7,8-dihydropterin. 7,8-Dihydroneopterin <=> Glycolaldehyde + 6-(Hydroxymethyl)-7,8-dihydropterin (R03504, EC 4.1.2.25). Catalysed by 7,8-dihydroneopterin aldolase/epimerase/oxygenase: G6N82_03405.
Step 8: 6-(Hydroxymethyl)-7,8-dihydropterin <=> 6-Hydroxymethyl-7,8-dihydropterin diphosphate. ATP + 6-(Hydroxymethyl)-7,8-dihydropterin <=> AMP + 6-Hydroxymethyl-7,8-dihydropterin diphosphate (R03503, EC 2.7.6.3). Catalysed by 2-amino-4-hydroxy-6-hydroxymethyldihydropteridine diphosphokinase: folK (G6N82_07135).
Step 9: From the product of step 7: 6-(Hydroxymethyl)-7,8-dihydropterin <=> Dihydropteroate. 6-(Hydroxymethyl)-7,8-dihydropterin + 4-Aminobenzoate <=> Dihydropteroate + H2O (R03066, EC 2.5.1.15). Catalysed by dihydropteroate synthase: folP (G6N82_03900).
Step 10: From the product of step 8: 6-Hydroxymethyl-7,8-dihydropterin diphosphate <=> Dihydropteroate. 6-Hydroxymethyl-7,8-dihydropterin diphosphate + 4-Aminobenzoate <=> Diphosphate + Dihydropteroate (R03067, EC 2.5.1.15). Catalysed by dihydropteroate synthase: folP.
Step 11: Dihydropteroate <=> Dihydrofolate. ATP + Dihydropteroate + L-Glutamate <=> ADP + Orthophosphate + Dihydrofolate (R02237, EC 6.3.2.12, 6.3.2.17). Catalysed by dihydrofolate synthase / folylpolyglutamate synthase: G6N82_14530.
Step 12: Dihydrofolate <=> Tetrahydrofolate. Tetrahydrofolate + NAD+ <=> Dihydrofolate + NADH + H+ (R00936, EC 1.5.1.3). Catalysed by dihydrofolate reductase: G6N82_09235. Alternatively: Tetrahydrofolate + NADP+ <=> Dihydrofolate + NADPH + H+ (R00939, EC 1.5.1.3). Catalysed by dihydrofolate reductase: G6N82_09235.

Histidine biosynthesis, PRPP => histidine (module M00026, complete in this genome)
Step 1: 5-Phospho-alpha-D-ribose 1-diphosphate <=> 1-(5-Phospho-D-ribosyl)-ATP. 1-(5-Phospho-D-ribosyl)-ATP + Diphosphate <=> ATP + 5-Phospho-alpha-D-ribose 1-diphosphate (R01071, EC 2.4.2.17). Catalysed by ATP phosphoribosyltransferase: G6N82_03575; ATP phosphoribosyltransferase regulatory subunit: G6N82_12885.
Step 2: 1-(5-Phospho-D-ribosyl)-ATP <=> Phosphoribosyl-AMP. 1-(5-Phospho-D-ribosyl)-ATP + H2O <=> Phosphoribosyl-AMP + Diphosphate (R04035, EC 3.6.1.31). Catalysed by phosphoribosyl-ATP pyrophosphohydrolase: G6N82_05465.
Step 3: Phosphoribosyl-AMP <=> 5-(5-Phospho-D-ribosylaminoformimino)-1-(5-phosphoribosyl)-imidazole-4-carboxamide. Phosphoribosyl-AMP + H2O <=> 5-(5-Phospho-D-ribosylaminoformimino)-1-(5-phosphoribosyl)-imidazole-4-carboxamide (R04037, EC 3.5.4.19). Catalysed by phosphoribosyl-AMP cyclohydrolase: hisI (G6N82_01425).
Step 4: 5-(5-Phospho-D-ribosylaminoformimino)-1-(5-phosphoribosyl)-imidazole-4-carboxamide <=> N-(5'-Phospho-D-1'-ribulosylformimino)-5-amino-1-(5''-phospho-D-ribosyl)-4-imidazolecarboxamide (R04640, EC 5.3.1.16). Catalysed by phosphoribosylformimino-5-aminoimidazole carboxamide ribotide isomerase: hisA (G6N82_05475).
Step 5: N-(5'-Phospho-D-1'-ribulosylformimino)-5-amino-1-(5''-phospho-D-ribosyl)-4-imidazolecarboxamide <=> D-erythro-1-(Imidazol-4-yl)glycerol 3-phosphate. N-(5'-Phospho-D-1'-ribulosylformimino)-5-amino-1-(5''-phospho-D-ribosyl)-4-imidazolecarboxamide + L-Glutamine <=> D-erythro-1-(Imidazol-4-yl)glycerol 3-phosphate + 1-(5'-Phosphoribosyl)-5-amino-4-imidazolecarboxamide + L-Glutamate (R04558, EC 4.3.2.10). Catalysed by imidazole glycerol-phosphate synthase subunit HisF: hisF (G6N82_05470); imidazole glycerol-phosphate synthase subunit HisH: hisH (G6N82_05480).
Step 6: D-erythro-1-(Imidazol-4-yl)glycerol 3-phosphate <=> 3-(Imidazol-4-yl)-2-oxopropyl phosphate. D-erythro-1-(Imidazol-4-yl)glycerol 3-phosphate <=> 3-(Imidazol-4-yl)-2-oxopropyl phosphate + H2O (R03457, EC 4.2.1.19). Catalysed by imidazoleglycerol-phosphate dehydratase: hisB (G6N82_05485).
Step 7: 3-(Imidazol-4-yl)-2-oxopropyl phosphate <=> L-Histidinol phosphate. L-Histidinol phosphate + 2-Oxoglutarate <=> 3-(Imidazol-4-yl)-2-oxopropyl phosphate + L-Glutamate (R03243, EC 2.6.1.9). Catalysed by histidinol-phosphate aminotransferase: G6N82_07245.
Step 8: L-Histidinol phosphate <=> L-Histidinol. L-Histidinol phosphate + H2O <=> L-Histidinol + Orthophosphate (R03013, EC 3.1.3.15). Catalysed by histidinol-phosphatase: hisN (G6N82_09685).
Step 9: L-Histidinol <=> L-Histidinal. L-Histidinol + NAD+ <=> L-Histidinal + NADH + H+ (R03012, EC 1.1.1.23). Catalysed by histidinol dehydrogenase: hisD (G6N82_03580).
Step 10: L-Histidinal <=> L-Histidine. L-Histidinal + H2O + NAD+ <=> L-Histidine + NADH + H+ (R01163, EC 1.1.1.23). Catalysed by histidinol dehydrogenase: hisD.

Lysine biosynthesis, succinyl-DAP pathway, aspartate => lysine (module M00016, complete in this genome)
Step 1: L-Aspartate <=> 4-Phospho-L-aspartate. ATP + L-Aspartate <=> ADP + 4-Phospho-L-aspartate (R00480, EC 2.7.2.4). Catalysed by aspartate kinase: G6N82_10225.
Step 2: 4-Phospho-L-aspartate <=> L-Aspartate 4-semialdehyde. L-Aspartate 4-semialdehyde + Orthophosphate + NADP+ <=> 4-Phospho-L-aspartate + NADPH + H+ (R02291, EC 1.2.1.11). Catalysed by aspartate-semialdehyde dehydrogenase: G6N82_14720.
Step 3: L-Aspartate 4-semialdehyde <=> (2S,4S)-4-Hydroxy-2,3,4,5-tetrahydrodipicolinate. L-Aspartate 4-semialdehyde + Pyruvate <=> (2S,4S)-4-Hydroxy-2,3,4,5-tetrahydrodipicolinate + H2O (R10147, EC 4.3.3.7). Catalysed by 4-hydroxy-tetrahydrodipicolinate synthase: G6N82_14405.
Step 4: (2S,4S)-4-Hydroxy-2,3,4,5-tetrahydrodipicolinate <=> 2,3,4,5-Tetrahydrodipicolinate. 2,3,4,5-Tetrahydrodipicolinate + NAD+ + H2O <=> (2S,4S)-4-Hydroxy-2,3,4,5-tetrahydrodipicolinate + NADH + H+ (R04198, EC 1.17.1.8). Catalysed by 4-hydroxy-tetrahydrodipicolinate reductase: G6N82_06670. Alternatively: 2,3,4,5-Tetrahydrodipicolinate + NADP+ + H2O <=> (2S,4S)-4-Hydroxy-2,3,4,5-tetrahydrodipicolinate + NADPH + H+ (R04199, EC 1.17.1.8). Catalysed by 4-hydroxy-tetrahydrodipicolinate reductase: G6N82_06670.
Step 5: 2,3,4,5-Tetrahydrodipicolinate <=> N-Succinyl-2-L-amino-6-oxoheptanedioate. Succinyl-CoA + 2,3,4,5-Tetrahydrodipicolinate + H2O <=> CoA + N-Succinyl-2-L-amino-6-oxoheptanedioate (R04365, EC 2.3.1.117). Catalysed by 2,3,4,5-tetrahydropyridine-2,6-dicarboxylate N-succinyltransferase: dapD (G6N82_05550).
Step 6: N-Succinyl-2-L-amino-6-oxoheptanedioate <=> N-Succinyl-LL-2,6-diaminoheptanedioate. N-Succinyl-LL-2,6-diaminoheptanedioate + 2-Oxoglutarate <=> N-Succinyl-2-L-amino-6-oxoheptanedioate + L-Glutamate (R04475, EC 2.6.1.17). Catalysed by acetylornithine/N-succinyldiaminopimelate aminotransferase: G6N82_09785.
Step 7: N-Succinyl-LL-2,6-diaminoheptanedioate <=> LL-2,6-Diaminoheptanedioate. N-Succinyl-LL-2,6-diaminoheptanedioate + H2O <=> Succinate + LL-2,6-Diaminoheptanedioate (R02734, EC 3.5.1.18). Catalysed by succinyl-diaminopimelate desuccinylase: dapE (G6N82_06690).
Step 8: LL-2,6-Diaminoheptanedioate <=> meso-2,6-Diaminoheptanedioate (R02735, EC 5.1.1.7). Catalysed by diaminopimelate epimerase: G6N82_02800.
